# ABC transporters - Enterobacter lignolyticus G5
KEGG pathway kle02010
Organism: Enterobacter lignolyticus G5 (Prokaryotes > Bacteria > Enterobacteria > Pluralibacter)
Genes are placed on KEGG's reference pathway by orthology. The organism may not use every step.
Class: Environmental Information Processing > Membrane transport

Interactions and regulation (reference wiring, genes placed by orthology):
* Sulfate/Thiosulfate is linked to the complex of AO703_15205 [cysA] + cysW + AO703_15215 [cysU] + AO703_15220 [cysP] (relation type not given).
* Orthophosphate is linked to the complex of AO703_21510 [pstB] + pstA + pstC + AO703_21525 [pstS] (relation type not given).
* L-Lysine/L-Arginine/L-Ornithine is linked to the complex of AO703_11050 [argT]/AO703_14800 [argT]/AO703_15020 [argT] + AO703_14790 [hisQ] + AO703_14785 [hisM] + AO703_14780 [hisP] (relation type not given).
* L-Glutamine is linked to the complex of glnQ + glnP + glnH (relation type not given).
* Orthophosphoric monoester is linked to the complex of AO703_12150 [phnC] + AO703_12135 [phnE]/AO703_12140 [phnE] + AO703_12145 [phnD] (relation type not given).
* L-Histidine is linked to the complex of AO703_14780 [hisP] + AO703_14790 [hisQ] + AO703_14785 [hisM] + AO703_14795 [hisJ] (relation type not given).
* Capsular polysaccharide is linked to the complex of AO703_03210 [kpsM] + AO703_03215 [kpsT] + AO703_03245 [kpsE] (relation type not given).
* Lipopolysaccharide is linked to the complex of AO703_13695 [wzt] + AO703_13700 [wzm] (relation type not given).
* Taurine is linked to the complex of tauB + AO703_04790 [tauC] + tauA (relation type not given).
* Alkanesulfonate is linked to the complex of AO703_18715 [ssuB] + AO703_18710 [ssuC] + AO703_18705 [ssuA] (relation type not given).
* L-Arginine is linked to the complex of AO703_07580 [artP] + AO703_07570 [artQ] + artM + AO703_07575 [artI] + AO703_07560 [artJ] (relation type not given).
* L-Glutamate/L-Aspartate is linked to the complex of artP + AO703_06520 [gltJ] + AO703_06515 [gltK] + AO703_06525 [gltI] (relation type not given).
* Octopine/Nopaline is linked to the complex of AO703_12100 [occP] + AO703_12110 [occQ] + AO703_12105 [occM] + AO703_12115 [occT] (relation type not given).
* Spermidine/Putrescine is linked to the complex of potA + potB + potC + potD (relation type not given).
* Thiamine is linked to the complex of thiQ + thiP + tbpA (relation type not given).
* Fe3+ is linked to the complex of AO703_08175 [afuC] + AO703_08170 [afuB] + AO703_08165 [afuA] (relation type not given).
* Molybdate is linked to the complex of AO703_06980 [modF] + modC + modB + modA/AO703_11540 [modA] (relation type not given).
* L-Cystine is linked to the complex of AO703_12795 [tcyC] + AO703_12800 [tcyB] + AO703_12810 [tcyA] (relation type not given).
* L-Amino acid is linked to the complex of AO703_19220 [aapP] + AO703_19215 [aapM] + AO703_19210 [aapQ] + AO703_19205 [aapJ] (relation type not given).
* Lipoprotein is linked to the complex of lolD + AO703_08830 [lolC_E_F]/AO703_08840 [lolC_E_F] (relation type not given).
* Putrescine is linked to the complex of AO703_07510 [potI] + potG + AO703_07495 [potF] + AO703_07505 [potH] (relation type not given).
* 2-Aminoethylphosphonate is linked to the complex of AO703_21245 [phnV] + AO703_21255 [phnT] + AO703_21260 [phnS] + AO703_21250 [phnU] (relation type not given).
* Lipopolysaccharide is linked to the complex of AO703_18935 [lptB] + AO703_02490 [lptG] + AO703_02485 [lptF] (relation type not given).
* Maltose/Maltodextrin is linked to the complex of AO703_01300 [malK]/AO703_18560 [msmX] + malG + malF + malE (relation type not given).
* Betaine/Choline/L-Proline is linked to the complex of AO703_16405 [proV] + AO703_16410 [proW] + proX (relation type not given).
* Betaine/Choline/L-Proline is linked to the complex of AO703_14080 [opuA] + AO703_14075 [opuBD]/AO703_14085 [opuBD] + AO703_14090 [opuC] (relation type not given).
* Galactose oligosaccharide/Cyclomaltodextrin/Maltodextrin is linked to AO703_01300 [malK]/AO703_18560 [msmX] (relation type not given).
* L-Valine/L-Leucine/L-Isoleucine is linked to the complex of livF + livG + livM + AO703_19970 [livH] + AO703_19975 [livK]/AO703_19985 [livK] (relation type not given).
* Melibiose/Raffinose/Isomaltotriose is linked to AO703_18560 [msmX] (relation type not given).
* Mannitol/D-Sorbitol is linked to AO703_01300 [malK]/AO703_18560 [msmX] (relation type not given).
* D-Methionine is linked to the complex of metN/AO703_18225 [metN] + AO703_04250 [metI]/AO703_18220 [metI] + metQ/AO703_18215 [metQ]/AO703_21195 [metQ] (relation type not given).
* Sucrose/Maltose/alpha,alpha-Trehalose is linked to AO703_18560 [msmX] (relation type not given).
* Oligopeptide is linked to the complex of AO703_11790 [oppF] + oppD + AO703_11800 [oppC] + oppB + AO703_08040 [oppA]/AO703_09970 [oppA]/AO703_11810 [oppA] (relation type not given).
* Dipeptide/Heme/5-Aminolevulinate is linked to the complex of dppF + dppD + AO703_20410 [dppC] + AO703_20415 [dppB] + AO703_10220 [dppA]/AO703_10345 [dppA]/AO703_20420 [dppA] (relation type not given).
* alpha,alpha-Trehalose/Maltose is linked to AO703_01300 [malK] (relation type not given).
* Glutathione is linked to the complex of AO703_07375 [gsiA] + AO703_07390 [gsiD] + AO703_07385 [gsiC] + AO703_07380 [gsiB] (relation type not given).
* Nickel(2+) is linked to the complex of nikE + nikD + nikC + AO703_09110 [nikB] + AO703_09115 [nikA] (relation type not given).
* Cellobiose is linked to AO703_18560 [msmX] (relation type not given).
* alpha-1,5-L-Arabinobiose/alpha-1,5-L-Arabinotriose/alpha-1,5-L-Arabinotetraose is linked to AO703_18560 [msmX] (relation type not given).
* Chitobiose is linked to AO703_18560 [msmX] (relation type not given).
* Phospholipid is linked to the complex of AO703_18905 [mlaF] + AO703_18900 [mlaE] + AO703_18890 [mlaC] + AO703_18895 [mlaD] + AO703_18885 [mlaB] (relation type not given).
* Vitamin B12 is linked to the complex of AO703_11695 [btuD] + AO703_11705 [btuC] + AO703_04060 [btuF] (relation type not given).
* Coelichelin/Fe-enterobactin is linked to the complex of AO703_06230 [fepB] + AO703_06220 [fepD] + AO703_06210 [fepC] + AO703_06215 [fepG] (relation type not given).
* Fe(III)hydroxamate is linked to the complex of AO703_04030 [fhuD] + AO703_04035 [fhuB] + AO703_04025 [fhuC] (relation type not given).
* D-Glucose/D-Mannose is linked to AO703_18560 [msmX] (relation type not given).
* Zinc cation is linked to the complex of znuC + znuB + znuA (relation type not given).
* Fe2+/Manganese is linked to the complex of AO703_21465 [sitB] + AO703_21455 [sitD] + AO703_21460 [sitC] + AO703_21470 [sitA] (relation type not given).
* L-Arabinose is linked to the complex of araG + araH + AO703_12690 [araF] (relation type not given).
* Methyl beta-D-galactoside is linked to the complex of AO703_14180 [mglA] + mglC + AO703_14185 [mglB] (relation type not given).
* D-Xylose is linked to the complex of AO703_20565 [xylG] + AO703_20570 [xylH] + xylF (relation type not given).
* AI-2/D-Ribose/D-Xylose is linked to the complex of AO703_01065 [rbsA] group (AO703_01065 [rbsA], AO703_01565 [rbsA], AO703_05100 [rbsA], AO703_20600 [rbsA], AO703_21650 [rbsA]) + rbsC group (rbsC, AO703_01070 [rbsC], AO703_01560 [rbsC], AO703_05095 [rbsC], AO703_17720 [rbsC], AO703_17725 [rbsC], AO703_20605 [rbsC]) + AO703_01060 [rbsB] group (AO703_01060 [rbsB], AO703_01555 [rbsB], AO703_05090 [rbsB], AO703_17730 [rbsB], AO703_20610 [rbsB], AO703_21660 [rbsB]) (relation type not given).
* D-Galactofuranose is linked to the complex of AO703_02250 [ytfQ] + AO703_02255 [ytfR] + AO703_02260 [ytfT]/AO703_02265 [ytfT] (relation type not given).
* Cobalt ion is linked to the complex of AO703_13060 [cbiQ] + AO703_13070 [cbiM] + cbiO + AO703_13065 [cbiN] (relation type not given).
* Nickel is linked to the complex of AO703_13060 [cbiQ] + AO703_13070 [cbiM] + cbiO (relation type not given).
* AI-2 is linked to the complex of AO703_18370 [lsrA] + AO703_18360 [lsrD] + AO703_18365 [lsrC] + AO703_18355 [lsrB] (relation type not given).
* sn-Glycerol 3-phosphate is linked to the complex of ugpC/AO703_02505 [ugpC] + AO703_02515 [ugpE]/AO703_19940 [ugpE] + AO703_02520 [ugpA]/AO703_19945 [ugpA] + AO703_02500 [ugpB]/AO703_19950 [ugpB] (relation type not given).
* myo-Inositol is linked to the complex of AO703_15555 [iatA] + AO703_15550 [iatP] + AO703_15560 [ibpA] (relation type not given).

Genes:
* AO703_15220: thiosulfate transporter subunit [K02048]
* AO703_21000: sulfate transporter subunit [K23163]
* AO703_15215: sulfate/thiosulfate transporter subunit [K02046]
* cysW (AO703_15210): sulfate/thiosulfate transporter permease subunit [K02047]
* AO703_15205: sulfate/thiosulfate transporter subunit [K02045; EC 7.3.2.3]
* tauA (AO703_04780): taurine ABC transporter substrate-binding protein [K15551]
* AO703_04790: taurine transporter subunit [K15552]
* tauB (AO703_04785): taurine transporter ATP-binding subunit [K10831; EC 7.6.2.7]
* AO703_18705: ABC transporter substrate-binding protein [K15553]
* AO703_18710: ABC transporter permease [K15554]
* AO703_18715: mannosyltransferase [K15555; EC 7.6.2.14]
* modA (AO703_06995): molybdate transporter [K02020]
* AO703_11540: molybdate ABC transporter substrate-binding protein [K02020]
* modB (AO703_07000): molybdenum ABC transporter permease [K02018]
* modC (AO703_07005): molybdate transporter ATP-binding protein [K02017; EC 7.3.2.5]
* AO703_06980: molybdenum ABC transporter ATP-binding protein [K05776]
* AO703_08165: iron ABC transporter substrate-binding protein [K02012]
* AO703_08170: iron ABC transporter permease [K02011]
* AO703_08175: amino acid ABC transporter substrate-binding protein [K02010; EC 7.2.2.7]
* tbpA (AO703_03620): thiamine ABC transporter substrate-binding protein [K02064]
* thiP (AO703_03615): thiamine ABC transporter permease [K02063]
* thiQ (AO703_03610): thiamine ABC transporter ATP-binding protein [K02062; EC 7.6.2.15]
* potD (AO703_08855): spermidine/putrescine ABC transporter substrate-binding protein [K11069]
* potC (AO703_08860): spermidine/putrescine ABC transporter permease [K11070]
* potB (AO703_08865): spermidine/putrescine ABC transporter permease [K11071]
* potA (AO703_08870): Fe3+/spermidine/putrescine ABC transporter ATP-binding protein [K11072; EC 7.6.2.11]
* AO703_07495: spermidine/putrescine ABC transporter substrate-binding protein [K11073]
* AO703_07510: spermidine/putrescine ABC transporter permease [K11074]
* AO703_07505: spermidine/putrescine ABC transporter permease [K11075]
* potG (AO703_07500): putrescine transporter ATP-binding subunit [K11076; EC 7.6.2.16]
* AO703_21260: 2-aminoethylphosphonate ABC transporter substrate-binding protein [K11081]
* AO703_21245: phosphonate ABC transporter permease [K11082]
* AO703_21250: 2-aminoethylphosphonate transporter permease [K11083]
* AO703_21255: 2-aminoethylphosphonate ABC transport system ATP-binding subunit PhnT [K11084]
* proX (AO703_16415): glycine/betaine ABC transporter substrate-binding protein [K02002]
* AO703_16410: glycine/betaine ABC transporter permease [K02001]
* AO703_16405: glycine/betaine ABC transporter ATP-binding protein [K02000; EC 7.6.2.9]
* AO703_14090: osmoprotectant uptake system substrate-binding protein [K05845]
* AO703_14075: osmoprotectant uptake system permease [K05846]
* AO703_14085: osmoprotectant uptake system permease [K05846]
* AO703_14080: ATP-binding protein [K05847; EC 7.6.2.9]
* malE (AO703_01295): sugar ABC transporter substrate-binding protein [K10108]
* malF (AO703_01290): maltose transporter [K10109]
* malG (AO703_01285): maltose transporter permease [K10110]
* AO703_01300: maltose/maltodextrin transporter ATP-binding protein [K10111; EC 7.5.2.-]
* AO703_18560: sugar ABC transporter ATP-binding protein [K10112; EC 7.5.2.-]
* AO703_18890: ABC transporter substrate-binding protein [K07323]
* AO703_18895: outer membrane lipid asymmetry maintenance protein MlaD [K02067]
* AO703_18900: ABC transporter permease [K02066]
* AO703_18885: phospholipid ABC transporter substrate-binding protein [K07122]
* AO703_18905: ABC transporter ATP-binding protein [K02065]
* AO703_01060: sugar ABC transporter substrate-binding protein [K10439]
* AO703_01555: transcriptional regulator [K10439]
* AO703_05090: LacI family transcriptional regulator [K10439]
* AO703_17730: LacI family transcriptional regulator [K10439]
* AO703_20610: sugar ABC transporter substrate-binding protein [K10439]
* AO703_21660: D-ribose ABC transporter substrate-binding protein [K10439]
* AO703_01070: ABC transporter permease [K10440]
* AO703_01560: ribose ABC transporter permease [K10440]
* AO703_05095: ribose ABC transporter permease [K10440]
* AO703_17720: ABC transporter permease [K10440]
* AO703_17725: ABC transporter permease [K10440]
* AO703_20605: ABC transporter permease [K10440]
* rbsC (AO703_21655): ribose ABC transporter permease [K10440]
* AO703_01065: sugar ABC transporter ATP-binding protein [K10441; EC 7.5.2.7]
* AO703_01565: D-ribose transporter ATP-binding protein [K10441; EC 7.5.2.7]
* AO703_05100: D-ribose transporter ATP-binding protein [K10441; EC 7.5.2.7]
* AO703_20600: sugar ABC transporter ATP-binding protein [K10441; EC 7.5.2.7]
* AO703_21650: sugar ABC transporter ATP-binding protein [K10441; EC 7.5.2.7]
* AO703_21645: D-ribose pyranase [K06726; EC 5.4.99.62]
* AO703_12690: sugar ABC transporter substrate-binding protein [K10537]
* araH (AO703_12680): L-arabinose transporter permease [K10538]
* araG (AO703_12685): L-arabinose transporter ATP-binding protein [K10539; EC 7.5.2.12]
* AO703_02250: sugar ABC transporter substrate-binding protein [K23508]
* AO703_02260: sugar ABC transporter permease [K23509]
* AO703_02265: ABC transporter permease [K23509]
* AO703_02255: sugar ABC transporter ATP-binding protein [K10820; EC 7.5.2.9]
* AO703_14185: sugar ABC transporter substrate-binding protein [K10540]
* mglC (AO703_14175): beta-methylgalactoside transporter permease [K10541]
* AO703_14180: sugar ABC transporter ATP-binding protein [K10542; EC 7.5.2.11]
* xylF (AO703_20560): D-xylose transporter subunit XylF [K10543]
* AO703_20570: sugar ABC transporter permease [K10544]
* AO703_20565: xylose transporter [K10545; EC 7.5.2.10]
* AO703_15560: sugar ABC transporter substrate-binding protein [K17208]
* AO703_15550: sugar ABC transporter permease [K17209]
* AO703_15555: D-ribose transporter ATP-binding protein [K17210]
* AO703_02500: ABC transporter substrate-binding protein [K05813]
* AO703_19950: glycerol-3-phosphate ABC transporter substrate-binding protein [K05813]
* AO703_02520: sugar ABC transporter permease [K05814]
* AO703_19945: glycerol-3-phosphate transporter permease [K05814]
* AO703_02515: ABC transporter permease [K05815]
* AO703_19940: glycerol-3-phosphate transporter [K05815]
* AO703_02505: ABC transporter [K05816; EC 7.6.2.10]
* ugpC (AO703_19935): glycerol-3-phosphate transporter ATP-binding subunit [K05816; EC 7.6.2.10]
* AO703_21525: phosphate ABC transporter substrate-binding protein [K02040]
* pstC (AO703_21520): phosphate transporter permease subunit PstC [K02037]
* pstA (AO703_21515): phosphate transporter permease subunit PtsA [K02038]
* AO703_21510: phosphate ABC transporter ATP-binding protein [K02036; EC 7.3.2.1]
* AO703_12145: phosphonate ABC transporter substrate-binding protein [K02044]
* AO703_12135: phosphonate ABC transporter permease [K02042]
* AO703_12140: phosphonate ABC transporter permease [K02042]
* AO703_12150: phosphonate ABC transporter ATP-binding protein [K02041; EC 7.3.2.2]
* AO703_11050: ABC transporter substrate-binding protein [K10013]
* AO703_14800: histidine ABC transporter substrate-binding protein HisJ [K10013]
* AO703_15020: ABC transporter substrate-binding protein [K10013]
* AO703_14785: amino acid ABC transporter permease [K10015]
* AO703_14790: amino acid ABC transporter permease [K10016]
* AO703_14780: amino acid transporter [K10017; EC 7.4.2.1]
* AO703_14795: histidine ABC transporter substrate-binding protein HisJ [K10014]
* glnH (AO703_07260): glutamine ABC transporter substrate-bindnig protein [K10036]
* glnP (AO703_07255): glutamine ABC transporter permease [K10037]
* glnQ (AO703_07250): glutamine ABC transporter ATP-binding protein [K10038; EC 7.4.2.1]
* AO703_07560: arginine ABC transporter substrate-binding protein [K09996]
* AO703_07575: arginine ABC transporter substrate-binding protein [K09997]
* artM (AO703_07565): arginine transporter permease subunit ArtM [K09998]
* AO703_07570: arginine transporter permease subunit ArtQ [K09999]
* AO703_07580: arginine ABC transporter ATP-binding protein [K10000; EC 7.4.2.1]
* AO703_06525: amino acid transporter [K10001]
* AO703_06515: amino acid ABC transporter permease [K10002]
* AO703_06520: amino acid ABC transporter permease [K10003]
* artP (AO703_06510): arginine transporter ATP-binding subunit [K10004; EC 7.4.2.1]
* AO703_12115: ABC transporter substrate-binding protein [K10018]
* AO703_12105: ABC transporter permease [K10019]
* AO703_12110: ABC transporter permease [K10020]
* AO703_12100: amino acid transporter [K10021; EC 7.4.2.1]
* AO703_19205: amino acid ABC transporter substrate-binding protein [K09969]
* AO703_19210: amino acid ABC transporter permease [K09970]
* AO703_19215: amino acid ABC transporter permease [K09971]
* AO703_19220: ABC transporter ATP-binding protein [K09972; EC 7.4.2.1]
* AO703_12810: cystine transporter subunit [K02424]
* AO703_12800: amino acid ABC transporter permease [K10009]
* AO703_12795: ectoine/hydroxyectoine ABC transporter ATP-binding protein EhuA [K10010; EC 7.4.2.1]
* AO703_19975: leucine ABC transporter substrate-binding protein [K01999]
* AO703_19985: leucine ABC transporter substrate-binding protein [K01999]
* AO703_19970: branched-chain amino acid transporter permease subunit LivH [K01997]
* livM (AO703_19965): leucine/isoleucine/valine transporter permease subunit [K01998]
* livG (AO703_19960): ABC transporter ATP-binding protein [K01995]
* livF (AO703_19955): ABC transporter ATP-binding protein [K01996]
* metQ (AO703_04245): DL-methionine transporter substrate-binding subunit [K02073]
* AO703_18215: methionine ABC transporter substrate-binding protein [K02073]
* AO703_21195: hypothetical protein [K02073]
* AO703_04250: DL-methionine transporter permease subunit [K02072]
* AO703_18220: methionine import system permease MetP [K02072]
* metN (AO703_04255): DL-methionine transporter ATP-binding subunit [K02071]
* AO703_18225: methionine ABC transporter ATP-binding protein [K02071]
* AO703_08040: peptide ABC transporter substrate-binding protein [K15580]
* AO703_09970: peptide ABC transporter substrate-binding protein [K15580]
* AO703_11810: peptide ABC transporter substrate-binding protein [K15580]
* oppB (AO703_11805): oligopeptide transporter permease [K15581]
* AO703_11800: peptide ABC transporter permease [K15582]
* oppD (AO703_11795): oligopeptide transporter ATP-binding component [K15583]
* AO703_11790: peptide ABC transporter ATP-binding protein [K10823]
* AO703_10220: peptide ABC transporter substrate-binding protein [K12368]
* AO703_10345: peptide ABC transporter substrate-binding protein [K12368]
* AO703_20420: peptide ABC transporter substrate-binding protein [K12368]
* AO703_20415: peptide transporter [K12369]
* AO703_20410: peptide transporter [K12370]
* dppD (AO703_20405): peptide ABC transporter ATP-binding protein [K12371]
* dppF (AO703_20400): peptide ABC transporter ATP-binding protein [K12372]
* AO703_09780: peptide ABC transporter substrate-binding protein [K19226]
* AO703_09775: peptide ABC transporter permease [K19227]
* AO703_09770: peptide ABC transporter permease [K19228]
* AO703_09765: peptide ABC transporter ATP-binding protein [K19229]
* AO703_09760: peptide ABC transporter ATP-binding protein [K19230]
* AO703_09115: nickel ABC transporter substrate-binding protein [K15584]
* AO703_09110: nickel transporter permease NikB [K15585]
* nikC (AO703_09105): nickel transporter permease NikC [K15586]
* nikD (AO703_09100): nickel import ATP-binding protein NikD [K15587; EC 7.2.2.11]
* nikE (AO703_09095): nickel import ATP-binding protein NikE [K10824; EC 7.2.2.11]
* AO703_07380: glutathione ABC transporter substrate-binding protein [K13889]
* AO703_07385: glutathione ABC transporter permease [K13890]
* AO703_07390: glutathione ABC transporter permease [K13891]
* AO703_07375: glutathione ABC transporter ATP-binding protein [K13892]
* AO703_14320: antibiotic ABC transporter substrate-binding protein [K13893]
* AO703_14325: microcin ABC transporter permease [K13894]
* AO703_14330: microcin ABC transporter permease [K13895]
* AO703_14335: microcin ABC transporter ATP-binding protein [K13896]
* AO703_06230: iron-enterobactin ABC transporter substrate-binding protein [K23185]
* AO703_06220: iron-enterobactin transporter [K23186]
* AO703_06215: iron-enterobactin transporter permease [K23187]
* AO703_06210: iron-enterobactin transporter ATP-binding protein [K23188; EC 7.2.2.17, 7.2.2.-]
* AO703_04030: iron-hydroxamate transporter substrate-binding subunit [K23227]
* AO703_04035: hypothetical protein [K23228]
* AO703_04025: iron-hydroxamate transporter ATP-binding subunit [K10829; EC 7.2.2.16]
* AO703_04060: vitamin B12-transporter protein BtuF [K06858]
* AO703_11705: Vitamin B12 import system permease BtuC [K06073]
* AO703_11695: vitamin B12-transporter ATPase [K06074; EC 7.6.2.8]
* znuA (AO703_12510): zinc ABC transporter substrate-binding protein [K09815]
* znuB (AO703_12520): high-affinity zinc transporter membrane component [K09816]
* znuC (AO703_12515): Mn2+/Zn2+ABC transporter ATP-binding protein [K09817; EC 7.2.2.20]
* AO703_21470: iron ABC transporter substrate-binding protein [K11604]
* AO703_21460: hypothetical protein [K11605]
* AO703_21455: iron ABC transporter permease [K11606]
* AO703_21465: manganese/iron transporter ATP-binding protein [K11607]
* AO703_13065: cobalamin biosynthesis protein CbiN [K02009]
* AO703_13070: cobalamin biosynthesis protein CbiM [K02007]
* AO703_13060: cobalamin biosynthesis protein CbiQ [K02008]
* cbiO (AO703_13055): cobalt transporter ATP-binding subunit [K02006]
* AO703_18355: autoinducer 2-binding protein lsrB [K10555]
* AO703_18365: ABC transporter permease [K10556]
* AO703_18360: autoinducer 2 import system permease LsrD [K10557]
* AO703_18370: ABC transporter ATP-binding protein [K10558]
* AO703_03245: capsule biosynthesis protein [K10107]
* AO703_03210: polysialic acid transporter [K09688]
* AO703_03215: ABC transporter ATP-binding protein [K09689; EC 7.6.2.12]
* AO703_13700: O-antigen export system permease [K09690]
* AO703_13695: teichoic acid ABC transporter ATP-binding protein [K09691; EC 7.5.2.14]
* AO703_08830: outer membrane-specific lipoprotein transporter subunit LolC [K09808]
* AO703_08840: outer membrane-specific lipoprotein transporter subunit LolE [K09808]
* lolD (AO703_08835): lipoprotein ABC transporter ATP-binding protein [K09810; EC 7.6.2.-]
* AO703_02485: LPS export ABC transporter permease LptF [K07091]
* AO703_02490: LPS export ABC transporter permease LptG [K11720]
* AO703_18935: ABC transporter ATP-binding protein [K06861; EC 7.5.2.5]
* ftsX (AO703_20005): cell division protein FtsX [K09811]
* AO703_20010: cell division ATP-binding protein FtsE [K09812]
* AO703_07820: lipid transporter ATP-binding/permease [K11085; EC 7.5.2.6]
* AO703_05230: multidrug ABC transporter ATP-binding protein [K18889]
* AO703_05235: multidrug ABC transporter ATP-binding protein [K18890]
* AO703_07705: amino acid ABC transporter permease [K16012]
* AO703_07710: amino acid ABC transporter permease [K16013]
* AO703_07670: macrolide transporter [K05685; EC 7.6.2.-]
* AO703_14400: multidrug transporter membrane component/ATP-binding component [K06159]
